One subsystem of 1235829.3 (emmamglass/PATHGENN), a genome-scale metabolic model of Streptococcus pyogenes A20: 12 reactions and 9 genes.
The model file names no subsystems; reactions are grouped by the subsystem or pathway that their identifiers have in BiGG, VMH, KEGG or MetaCyc, so a group may be only a fragment of its pathway.
The model names genes by KEGG entries, such as spya:A20_0860. These are probably homologs, not this organism's own genes.

- H2O + GTP -> Formamidopyrimidine nucleoside triphosphate + H+ in the cytosol. Gtp 8,9-Hydrolase (EC 3.5.4.16), encoded by spya:A20_0860 or fva:FV113G1_34140.
- H2O + Formamidopyrimidine nucleoside triphosphate <-> Formate + 2,5-Diaminopyrimidine nucleoside triphosphate + H+ in the cytosol. Formamidopyrimidine Nucleoside Triphosphate Amidohydrolase (EC 3.5.4.16), encoded by spya:A20_0860 or fva:FV113G1_34140.
- 2,5-Diaminopyrimidine nucleoside triphosphate <-> 2,5-Diamino-6-(5'-triphosphoryl-3',4'-trihydroxy-2'-oxopentyl)- amino-4-oxopyrimidine in the cytosol. 2,5-Diaminopyrimidine Nucleoside Triphosphate Mutase (EC 3.5.4.16), encoded by spya:A20_0860 or fva:FV113G1_34140.
- 2,5-Diamino-6-(5'-triphosphoryl-3',4'-trihydroxy-2'-oxopentyl)- amino-4-oxopyrimidine -> 7,8-Dihydroneopterin 3'-triphosphate + H2O in the cytosol. 2-Amino-4-Hydroxy-6-(Erythro-1,2,3-Trihydroxypropyl) Dihydropteridine Triphosphate Hydrolase (EC 3.5.4.16), encoded by spya:A20_0860 or fva:FV113G1_34140.
- H2O + 7,8-Dihydroneopterin 3'-triphosphate -> Dihydroneopterin phosphate + PPi + H+ in the cytosol. Dihydroneopterin triphosphate pyrophosphatase (EC 3.6.1.-, 3.6.1.67), encoded by fre:Franean1_4065.
- Dihydroneopterin <-> Glycolaldehyde + 6-hydroxymethyl dihydropterin in the cytosol. Dihydroneopterin Aldolase (EC 4.1.2.25), encoded by spy:SPy_1099.
- ATP + 6-hydroxymethyl dihydropterin <-> 2-Amino-4-hydroxy-6-hydroxymethyl-7-8-dihydropteridinediphosphate + AMP + 2 H+ in the cytosol. 2-amino-4-hydroxy-6-hydroxymethyldihydropteridine diphosphokinase (EC 2.7.6.3), encoded by spy:SPy_1100.
- ABEE + 2-Amino-4-hydroxy-6-hydroxymethyl-7-8-dihydropteridinediphosphate -> PPi + Dihydropteroate in the cytosol. (2-amino-4-hydroxy-7,8-dihydropteridin-6-yl)methyl-diphosphate:4-aminobenzoate 2-amino-4-hydroxydihydropteridine-6-methenyltransferase (EC 2.5.1.15), encoded by spy:SPy_1098.
- Dihydropteroate + ATP + L-Glutamate -> ADP + Phosphate + H+ + Dihydrofolate in the cytosol. 7,8-dihydrofolate synthetase (EC 6.3.2.12, 6.3.2.17), encoded by spy:SPy_0814 or spy:SPy_1096.
- ABEE + 6-hydroxymethyl dihydropterin <-> H2O + Dihydropteroate in the cytosol. 2-Amino-4-hydroxy-6-hydroxymethyl-7,8-dihydropteridine:4- (EC 2.5.1.15), encoded by spy:SPy_1098.
- L-Glutamine + Chorismate <-> ADC + L-Glutamate in the cytosol. Aminodeoxychorismate Synthase (EC 2.6.1.85), encoded by spy:SPy_1990.
- ADC -> Pyruvate + H+ + ABEE in the cytosol. Aminodeoxychorismate Lyase (EC 4.1.3.38), encoded by spy:SPy_1990.

Subsystem: Folate biosynthesis